Synthesis and degradation of ketone bodies in Parabacteroides distasonis (metagenomic species pangenome msp_0012)
Subsystem of Gut microbiome atlas model msp_0012, a genome-scale metabolic model of Parabacteroides distasonis (metagenomic species pangenome msp_0012). It holds 3 reactions.
The model file names no subsystems; reactions are grouped by the subsystem or pathway that their identifiers have in BiGG, VMH, KEGG or MetaCyc, so a group may be only a fragment of its pathway.

reaction | equation | compartment | EC | gene rule | PMID
(S)-3-Hydroxy-3-methylglutaryl-CoA acetoacetate-lyase | HMG-CoA <-> Acetyl-CoA + Acetoacetate | cytosol | 4.1.3.4 | - | -
Succinyl-CoA:3-oxo-acid CoA-transferase | Succinyl-CoA + Acetoacetate <-> Succinate + Acetoacetyl-CoA | cytosol | 2.8.3.5 | - | -
(R)-3-Hydroxybutanoate:NAD+ oxidoreductase | NAD + (R)-3-Hydroxybutanoate <-> NADH + H+ + Acetoacetate | cytosol | 1.1.1.30 | - | -